Valine, leucine, and isoleucine metabolism in an organism or community that the file does not name
Subsystem of SRR9206407.asm1 (Gibbons-Lab/2021_microbiome_course_data), a genome-scale metabolic model of an organism or community that the file does not name. It holds 22 reactions and 20 genes.
The model file names no subsystems; reactions are grouped by the subsystem or pathway that their identifiers have in BiGG, VMH, KEGG or MetaCyc, so a group may be only a fragment of its pathway.

1. L 3 aminoisobutyrate transaminase
   L-Alanine + (S)-Methylmalonate semialdehyde <-> L-3-Amino-isobutanoate + Pyruvate  (cytosol)
   Genes: k141_27_41

2. 2-aceto-2-hydroxybutanoate synthase, EC 2.2.1.6
   2-Oxobutanoate + H+ + Pyruvate -> (S)-2-Aceto-2-hydroxybutanoate + CO2  (cytosol)
   Genes: k141_15_18 or k141_19_8 or k141_66_73 or (k141_15_18 and k141_66_73)
   Rhea 27654, 27655; KEGG R08648; MetaNetX MNXR95260

3. Ketol-acid reductoisomerase (2-Acetolactate), EC 1.1.1.86
   (S)-2-Aceto-2-hydroxybutanoate + H+ + NADPH <-> (R)-2,3-Dihydroxy-3-methylpentanoate + NADP+  (cytosol)
   Genes: k141_66_76
   Rhea 13493, 13494; MetaNetX MNXR100902

4. Dihydroxy-acid dehydratase (2,3-dihydroxy-3-methylpentanoate), EC 4.2.1.9
   (R)-2,3-Dihydroxy-3-methylpentanoate -> (S)-3-Methyl-2-oxopentanoate + H2O  (cytosol)
   Genes: k141_66_72
   Rhea 27694, 27695; KEGG R05070; MetaNetX MNXR97359

5. Isoleucine transaminase, EC 2.6.1.42
   2-Oxoglutarate + L-Isoleucine <-> (S)-3-Methyl-2-oxopentanoate + L-Glutamate  (cytosol)
   Genes: k141_9_26
   Rhea 24801, 24802; KEGG R02199; MetaNetX MNXR96228

6. Leucine transaminase, EC 2.6.1.42, 2.6.1.6, 2.6.1.67
   2-Oxoglutarate + L-Leucine <-> 4-Methyl-2-oxopentanoate + L-Glutamate  (cytosol)
   Genes: k141_9_26
   Rhea 18321, 18322; KEGG R01090; MetaNetX MNXR96229

7. Valine transaminase, EC 2.6.1.42, 2.6.1.6
   2-Oxoglutarate + L-Valine <-> 3-Methyl-2-oxobutanoate + L-Glutamate  (cytosol)
   Genes: k141_31_47 or k141_9_26
   Rhea 24813, 24814; KEGG R01214; MetaNetX MNXR96230

8. 2-isopropylmalate synthase, EC 2.3.3.13
   3-Methyl-2-oxobutanoate + Acetyl-CoA + H2O -> 3-Carboxy-3-hydroxy-4-methylpentanoate + CoA + H+  (cytosol)
   Genes: k141_60_2 or k141_60_5
   Rhea 21524, 21525; KEGG R01213; MetaNetX MNXR100879

9. 2-isopropylmalate hydratase, EC 4.2.1.33
   2-Isopropylmaleate + H2O <-> 3-Carboxy-3-hydroxy-4-methylpentanoate  (cytosol)
   Genes: k141_60_3 or k141_60_4 or (k141_60_3 and k141_60_4)
   Rhea 16293, 16294; KEGG R03968; MetaNetX MNXR100826

10. Valine-pyruvate aminotransferase, EC 2.6.1.66
   3-Methyl-2-oxobutanoate + L-Alanine <-> Pyruvate + L-Valine  (cytosol)
   Genes: k141_26_23
   Rhea 22912, 22913; KEGG R01215; MetaNetX MNXR105217

11. Acetolactate synthase, EC 2.2.1.6
   H+ + 2 Pyruvate -> (S)-2-Acetolactate + CO2  (cytosol)
   Genes: k141_15_18 or k141_19_8 or k141_66_73 or (k141_15_18 and k141_66_73)
   Rhea 25249, 25250; KEGG R00226; MetaNetX MNXR95271

12. Ketol-acid reductoisomerase (2,3-dihydroxy-3-methylbutanoate), EC 1.1.1.383, 1.1.1.86
   (R)-2,3-Dihydroxy-3-methylbutanoate + NADP+ <-> (S)-2-Acetolactate + H+ + NADPH  (cytosol)
   Genes: k141_66_76
   Rhea 22068, 22069; KEGG R04439; MetaNetX MNXR97523

13. Acyl CoA dehydrogenase  isobutyryl CoA, EC 1.3.99.2
   2 Isobutyryl-CoA + O2 -> 2 2-Methylprop-2-enoyl-CoA + 2 H2O  (cytosol)
   Genes: k141_31_147
   MetaNetX MNXR95362

14. Dihydroxy-acid dehydratase (2,3-dihydroxy-3-methylbutanoate), EC 4.2.1.9
   (R)-2,3-Dihydroxy-3-methylbutanoate -> 3-Methyl-2-oxobutanoate + H2O  (cytosol)
   Genes: k141_66_72
   Rhea 24809, 24810; KEGG R04441; MetaNetX MNXR97358

15. IBHH
   2 methylbutyraldehyde + NADH <-> H+ + Isobutanol + NAD+  (cytosol)
   Genes: k141_22_87

16. 3-isopropylmalate dehydrogenase, EC 1.1.1.85
   3-Carboxy-2-hydroxy-4-methylpentanoate + NAD+ -> 3-Carboxy-4-methyl-2-oxopentanoate + H+ + NADH  (cytosol)
   Genes: k141_60_6 or k141_66_79
   Rhea 10892, 10893; KEGG R04426; MetaNetX MNXR100878

17. 2-Oxo-4-methyl-3-carboxypentanoate decarboxylation, EC 1.1.1.85
   3-Carboxy-4-methyl-2-oxopentanoate + H+ -> 4-Methyl-2-oxopentanoate + CO2  (cytosol)
   Genes: k141_60_6 or k141_66_79 (can also be spontaneous)
   Rhea 25078, 25079; KEGG R01652; MetaNetX MNXR102180

18. 3-isopropylmalate dehydratase, EC 4.2.1.33
   3-Carboxy-2-hydroxy-4-methylpentanoate <-> 2-Isopropylmaleate + H2O  (cytosol)
   Genes: k141_60_3 or k141_60_4 or (k141_60_3 and k141_60_4)
   Rhea 10676, 10677; KEGG R04001; MetaNetX MNXR100827

19. Isovaleryl CoA synthetase
   3-Methylbutanoic acid + ATP + CoA -> AMP + Isovaleryl-CoA + Diphosphate  (cytosol)
   Genes: k141_50_249

20. MB2CFO
   FAD + 2-methylbutanoyl-CoA -> Trans-2-Methylbut-2-enoyl-CoA + FADH2 + 4 H+  (cytosol)
   Genes: k141_31_147

21. L-threonine deaminase, EC 4.3.1.19
   L-Threonine -> 2-Oxobutanoate + Ammonium  (cytosol)
   Genes: k141_4_16 or k141_65_148 or k141_66_73
   Rhea 22108, 22109; KEGG R00996; MetaNetX MNXR104714

22. Isoleucine biosynthesi step i
   2-Oxobutanoate + Hydroxy ethyl Thiamin diphosphate -> (S)-2-Aceto-2-hydroxybutanoate + Thiamine diphosphate  (cytosol)
   Genes: k141_66_73
   MetaNetX MNXR105294

Genes: k141_27_41, k141_15_18, k141_19_8, k141_66_73, k141_31_147, k141_66_72, k141_22_87, k141_9_26, k141_60_6, k141_66_79, k141_60_3, k141_60_4, k141_60_2, k141_60_5, k141_50_249, k141_66_76, k141_4_16, k141_65_148, k141_31_47, k141_26_23